1309.331 (emmamglass/PATHGENN), a genome-scale metabolic model of Streptococcus mutans: subsystems with one or two reactions
The model file names no subsystems; reactions are grouped by the subsystem or pathway that their identifiers have in BiGG, VMH, KEGG or MetaCyc, so a group may be only a fragment of its pathway.
Gene identifiers with a prefix, such as smc:SmuNN2025_0126, appear to be sequence matches in KEGG and can belong to other species.

Chloroalkane and chloroalkene degradation
1. cis-3-Chloro-2-propene-1-ol:NAD+ oxidoreductase, EC 1.1.1.1
   cis-3-Chloro-2-propene-1-ol + NAD <-> cis-3-Chloroallyl aldehyde + NADH + H+  (cytosol)
   Genes: smu:SMU_1867c or smc:SmuNN2025_0126 or gym:GYMC10_3212 or aff:H3L97_04685 or smc:SmuNN2025_0109

Naphthalene degradation
1. Alcohol:Nad+ Oxidoreductase, EC 1.1.1.1
   (2-Naphthyl)methanol + NAD <-> 2-Naphthaldehyde + NADH + H+  (cytosol)
   Genes: smu:SMU_1867c or smc:SmuNN2025_0126 or gym:GYMC10_3212 or aff:H3L97_04685 or smc:SmuNN2025_0109
2. 1-Hydroxymethylnaphthalene:Nad+ Oxidoreductase, EC 1.1.1.1
   1-Naphthalenemethanol + NAD <-> 1-Naphthaldehyde + NADH + H+  (cytosol)
   Genes: smu:SMU_1867c or smc:SmuNN2025_0126 or gym:GYMC10_3212 or aff:H3L97_04685 or smc:SmuNN2025_0109

Tyrosine metabolism
1. 3,4-Dihydroxyphenylglycolaldehyde Reductase, EC 1.1.1.1
   3,4-Dihydroxymandelaldehyde + NADH + H+ <-> 3,4-Dihydroxyphenylethyleneglycol + NAD  (cytosol)
   Genes: smu:SMU_1867c or smc:SmuNN2025_0126 or gym:GYMC10_3212 or aff:H3L97_04685 or smc:SmuNN2025_0109
2. L-Tyrosine Ammonia-Lyase (Trans-P-Hydroxycinnamate-Forming), EC 4.3.1.23, 4.3.1.25
   L-Tyrosine -> 4-Coumarate + NH3  (cytosol)

Retinol metabolism
1. Retinol Dehydrogenase, EC 1.1.1.1, 1.1.1.105
   Retinol + NAD <-> Retinal + NADH + H+  (cytosol)
   Genes: smu:SMU_1867c or gym:GYMC10_3212 or aff:H3L97_04685 or smc:SmuNN2025_0109

D-Arginine and D-ornithine metabolism
1. D-Threo-2,4-Diaminopentanoate:Nadp+ Oxidoreductase(Deaminating), EC 1.4.1.12
   2,4-Diaminopentanoate + H2O + NADP <-> 2-Amino-4-oxopentanoate + NADPH + NH3 + H+  (cytosol)
   Genes: smu:SMU_527
2. D-threo-2,4-diaminopentanoate:NAD+ oxidoreductase (deaminating), EC 1.4.1.12
   H2O + NAD + 2,4-Diaminopentanoate <-> NADH + NH3 + H+ + 2-Amino-4-oxopentanoate  (cytosol)
   Genes: smu:SMU_527

Sphingolipid metabolism
1. Digalactosylceramide galactohydrolase, EC 3.2.1.22
   Digalactosylceramide + H2O <-> beta D-Galactose + Cerebroside  (cytosol)
   Genes: smu:SMU_877 or smut:SMUGS5_03905
2. Sulfatide sulfohydrolase, EC 3.1.6.1, 3.1.6.8
   Sulfatide + H2O <-> Sulfate + H+ + Cerebroside  (cytosol)
   Genes: vir:X953_15095

pyruvate fermentation to acetate and lactate I
1. Pyruvate Dehydrogenase, EC 1.2.1.-, 1.2.1.M10, 1.2.4.1
   NAD + CoA + Pyruvate <-> NADH + CO2 + Acetyl-CoA  (cytosol)
   Genes: ppd:Ppro_1027 or smut:SMUGS5_00550 or smut:SMUGS5_06355 or smut:SMUGS5_06340 or smc:SmuNN2025_0116 or lmu:LBLM1_05095 or smj:SMULJ23_0108 or smut:SMUGS5_00540

molybdenum cofactor biosynthesis
1. ATP:molybdopterin adenylyltransferase, EC 2.7.7.75
   Molybdopterin + ATP <-> 5'-O-{[({[(5aR,8R,9aR)-2-amino-4-oxo-6-sulfanyl-7-sulfido-3,5,5a,8,9a,10-hexahydro-4H-pyrano[3,2-g]pteridin-8-yl]methoxy}phosphinato)oxy]phosphinato}adenosine + PPi  (cytosol)
   Genes: rpne:NCTC8284_03738
2. Adenylyl-Molybdopterin:Molybdate Molybdate Transferase (Amp-Forming), EC 2.10.1.1
   Molybdate + 5'-O-{[({[(5aR,8R,9aR)-2-amino-4-oxo-6-sulfanyl-7-sulfido-3,5,5a,8,9a,10-hexahydro-4H-pyrano[3,2-g]pteridin-8-yl]methoxy}phosphinato)oxy]phosphinato}adenosine + H+ <-> Mo-molybdopterin + H2O + AMP  (cytosol)
   Genes: iva:Isova_2221 or aai:AARI_04680

Cyanoamino acid metabolism
1. (R)-Prunasin beta-D-glucohydrolase, EC 3.2.1.118
   H2O + (R)-Prunasin <-> Mandelonitrile + ALPHA-D-GLUCOSE  (cytosol)
   Genes: noa:BKM31_32915
2. amygdalin beta-glucosidase, EC 3.2.1.117
   (R)-Prunasin + ALPHA-D-GLUCOSE <-> (R)-Amygdalin + H2O  (cytosol)
   Genes: noa:BKM31_32915

Phenylpropanoid biosynthesis
1. Beta-D-Glucosyl-2-Coumarinate Glucohydrolase, EC 3.2.1.21
   beta-D-Glucosyl-2-coumarinate + H2O <-> beta-D-Glucose + 2-Coumarinate  (cytosol)
   Genes: noa:BKM31_32915
2. S-Adenosyl-L-Methionine:Caffeoyl-Coa 3-O-Methyltransferase, EC 2.1.1.104
   5-Hydroxyferuloyl-CoA + S-Adenosyl-L-methionine <-> Sinapoyl-CoA + S-Adenosyl-homocysteine + H+  (cytosol)
   Genes: fnu:FN0314

Arachidonic acid metabolism
1. Glutathione: 15-HPETE oxidoreductase, EC 1.11.1.9
   15(S)-HPETE + 2 GSH -> Oxidized glutathione + 15(S)-HETE + H2O  (cytosol)
   Genes: bpf:BpOF4_10360
2. Glutathione: 5-HPETE oxidoreductase, EC 1.11.1.9
   5(S)-HPETE + 2 GSH -> 5-HETE + H2O + Oxidized glutathione  (cytosol)
   Genes: bpf:BpOF4_10360

Phosphonate and phosphinate metabolism
1. acetyl-CoA:demethylphosphinothricin N-acetyltransferase, EC 2.3.1.-, 2.3.1.183
   Demethylphosphinothricin + Acetyl-CoA <-> CoA + H+ + N-Adpt  (cytosol)
   Genes: sxi:SXIM_43020
2. N-acetyldemethylphosphinothricin:L-alanine:L-alanine ligase(AMP-forming)
   N-Adpt + H2O + 3 ATP + 2 L-Alanine <-> N-Acetyldemethylphosphinothricin tripeptide + 3 PPi + 3 AMP + 6 H+  (cytosol)
   Genes: ag:CAJ14037

cyanate degradation
1. Carbonic acid hydro-lyase, EC 4.2.1.1
   H+ + H2CO3 <-> H2O + CO2  (cytosol)
   Genes: smu:SMU_1595 or smc:SmuNN2025_1622

Taurine and hypotaurine metabolism
1. Acetate Kinase (Ec:2.7.2.1), EC 2.7.2.15
   Acetate + ATP <-> Acetylphosphate + ADP  (cytosol)
   Genes: achr:C2U31_11105 or smu:SMU_1978
2. Acetyl-Coa:Phosphate Acetyltransferase, EC 2.3.1.8
   Phosphate + Acetyl-CoA <-> CoA + Acetylphosphate  (cytosol)
   Genes: smj:SMULJ23_0989

Chlorocyclohexane and chlorobenzene degradation
1. Chloroacetic acid halidohydrolase, EC 3.8.1.2, 3.8.1.3
   Chloroacetic acid + H2O <-> Cl- + H+ + Glycolate  (cytosol)
   Genes: pib:BBD41_13345 or lbt:AYR52_02475
2. rxn03706, EC 1.13.11.2
   4-Chlorocatechol + O2 -> 5-Chloro-2-hydroxymuconic semialdehyde + H+  (cytosol)
   Genes: ecas:ECBG_01523

Biosynthesis of ansamycins
1. 1-deoxy-1-imino-D-erythrose 4-phosphate synthase, EC 2.2.1.1
   Aminofructose 6-phosphate + ribose-5-phosphate <-> Iminoerythrose 4-phosphate + Sedoheptulose7-phosphate  (cytosol)
   Genes: smj:SMULJ23_1679 or apv:Apar_0129

Carbon fixation in photosynthetic organisms
1. Transketolase, Putative, EC 2.2.1.1
   D-fructose-6-phosphate + Glyceraldehyde3-phosphate <-> D-Erythrose4-phosphate + D-Xylulose5-phosphate  (cytosol)
   Genes: smj:SMULJ23_1679 or apv:Apar_0129
2. Sedoheptulose 1,7-Bisphosphate D-Glyceraldehyde-3-Phosphate-Lyase, EC 4.1.2.-, 4.1.2.13
   Glycerone-phosphate + D-Erythrose4-phosphate <-> Sedoheptulose 1,7-bisphosphate  (cytosol)
   Genes: smu:SMU_99

beta-Alanine metabolism
1. 3-Hydroxypropionyl-CoA hydro-lyase, EC 4.2.1.116, 4.2.1.17
   3-Hydroxypropanoyl-CoA <-> Acrylyl-CoA + H2O  (cytosol)
   Genes: dex:HWD60_13890
2. Propanoyl-Coa:(Acceptor) 2,3-Oxidoreductase, EC 1.3.99.3
   Acrylyl-CoA + FADH2 -> FAD + Propionyl-CoA  (cytosol)
   Genes: bmed:GYM46_11365

unsaturated, even numbered fatty acid beta-oxidation
1. Atech2, EC 4.2.1.119, 4.2.1.17, 4.2.1.55
   3-Hydroxybutanoyl-CoA <-> H2O + Crotonyl-CoA  (cytosol)
   Genes: dex:HWD60_13890

Ascorbate and aldarate metabolism
1. rxn07486, EC 2.7.1.69
   L-Ascorbate + Protein N-pros-phosphohistidine <-> L-Ascorbate 6-phosphate + Protein histidine  (cytosol)
   Genes: smu:SMU_270 or smu:SMU_271 or vpn:A21D_03954 or blh:BaLi_c05120 or smu:SMU_272
2. L-ascorbate 6-phosphate lactonase, EC 3.1.1.-
   H2O + L-Ascorbate 6-phosphate <-> 3-keto-L-gulonate-6-phosphate  (cytosol)
   Genes: smu:SMU_290

citrate lyase activation
1. Atp:3'-Dephospho-Coa 5-Triphosphoribosyltransferase, EC 2.4.2.52, 2.7.8.25
   Dephospho-CoA + ATP <-> 2'-(5''-triphosphoribosyl)-3'-dephospho-CoA + Adenine  (cytosol)
   Genes: bhan:CGC63_11360 or auh:AWM75_07060 or smc:SmuNN2025_1011

Styrene degradation
1. Acrylamidase, EC 3.5.1.4
   Acrylamide + H2O -> Acrylate + NH3  (cytosol)
   Genes: smu:SMU_1218 or vei:Veis_0353 or lagg:B0E33_10030 or fbt:D770_25305
2. rxn03704, EC 1.13.11.2
   3-Vinylcatechol + O2 -> 2-Hydroxy-6-oxoocta-2,4,7-trienoate + H+  (cytosol)
   Genes: ecas:ECBG_01523

Carbon fixation pathways in prokaryotes
1. Propanoyl-Coa:Nadp+ 2-Oxidoreductase, Nucleus, EC 1.3.1.-, 1.3.1.84
   NADP + Propionyl-CoA <-> NADPH + H+ + Acrylyl-CoA  (cytosol)
   Genes: ccx:COCOR_03605

Caprolactam degradation
1. N-cyclohexylformamide hydro-lyase, EC 4.2.1.103
   N-Cyclohexylformamide + H+ <-> Cyclohexyl isocyanide + H2O  (cytosol)
   Genes: lwl:FHG68_16175
2. epsilon-Caprolactone lactonohydrolase, EC 3.1.1.-, 3.1.1.17
   2-Oxepanone + H2O -> 6-Hydroxyhexanoate + H+  (cytosol)
   Genes: lmoi:VV02_16325 or lmoi:VV02_08280

Aminoacyl-tRNA biosynthesis
1. Glu-Trna(Gln):L-Glutamine Amido-Ligase(Adp-Forming), EC 6.3.5.7
   Glu-tRNA(Gln) + H2O + ATP + L-Glutamine <-> Gln-tRNA(Gln) + ADP + Phosphate + L-Glutamate + H+  (cytosol)
   Genes: smc:SmuNN2025_0315 or smu:SMU_1821c or smut:SMUGS5_08180
2. Asp-tRNA(Asn):L-glutamine amido-ligase (ADP-forming), EC 6.3.5.6
   Asn-tRNA(Asn) + ADP + Phosphate + L-Glutamate + 2 H+ <-> Asp-tRNA(Asn) + H2O + ATP + L-Glutamine  (cytosol)
   Genes: smc:SmuNN2025_0315 or smu:SMU_1821c or smut:SMUGS5_08180

N-Glycan biosynthesis
1. GDPmannose:dolichyl-phosphate O-beta-D-mannosyltransferase, EC 2.4.1.83
   GDP-mannose + Dolichyl phosphate + H+ <-> Dolichyl phosphate D-mannose + GDP  (cytosol)
   Genes: nph:NP_4658A or mag:amb1082

enterobacterial common antigen biosynthesis
1. Udp-N-Acetyl-D-Glucosamine:Undecaprenyl-Phosphate N-Acetyl-D-Glucosamine Phosphotransferase, EC 2.7.8.33
   Undecaprenylphosphate + UDP-N-acetylglucosamine <-> Undecaprenyl diphospho N-acetyl-glucosamine + UMP  (cytosol)
   Genes: smu:SMU_246

superpathway of cytosolic glycolysis (plants), pyruvate dehydrogenase and TCA cycle
1. 2-Oxoglutarate dehydrogenase complex, EC 1.2.1.M9, 1.2.4.2, 1.8.1.4
   NAD + CoA + 2-Oxoglutarate <-> NADH + CO2 + Succinyl-CoA  (cytosol)
   Genes: smut:SMUGS5_06355 or smj:SMULJ23_0108

Lipopolysaccharide biosynthesis
1. CTP:3-deoxy-D-manno-octulosonate cytidylyltransferase, EC 2.7.7.38
   KDO + CTP -> CMP-KDO + PPi + H+  (cytosol)
   Genes: lyj:FKV23_08795
2. Udp-2,3-Bis(3-Hydroxytetradecanoyl)Glucosamine:2,3-Bis-(3-Hydroxytetradecanoyl)-Alpha-D-Glucosaminyl-1-Phosphate 2,3-Bis(3-Hydroxytetradecanoyl)-Glucosaminyltransferase, EC 2.4.1.182
   UDP-2,3-bis(3-hydroxytetradecanoyl)glucosamine + Lipid X <-> Lipid A disaccharide + UDP  (cytosol)
   Genes: bacc:BRDCF_p905

Butirosin and neomycin biosynthesis
1. FMNH2:NAD+ oxidoreductase, EC 1.5.1.-, 1.5.1.29, 1.5.1.39
   NAD + FMNH2 <-> NADH + FMN + H+  (cytosol)
   Genes: lje:BUE77_07795

superpathway of seleno-compound metabolism
1. O3-Acetyl-L-serine acetate-lyase (adding hydrogen sulfide), EC 2.5.1.47
   O-Acetyl-L-serine + Selenide <-> Selenocysteine + Acetate  (cytosol)
   Genes: smu:SMU_496

cyclic 2,3-bisphosphoglycerate biosynthesis
1. 2-phosphoglycerate kinase, EC 2.7.2.-
   ATP + 2-Phospho-D-glycerate <-> DPG + ADP + H+  (cytosol)
   Genes: cgw:UR58_C0001G0492

Steroid hormone biosynthesis
1. Estrone 3-sulfate sulfohydrolase, EC 3.1.6.1, 3.1.6.2
   Estrone 3-sulfate + H2O -> Estrone + Sulfate + H+  (cytosol)
   Genes: vir:X953_15095

Synthesis and degradation of ketone bodies
1. Hydroxymethylglutaryl Coa Synthase, Mitochondrial, EC 2.3.3.10, 4.1.3.5
   H2O + Acetyl-CoA + Acetoacetyl-CoA -> HMG-CoA + CoA + H+  (cytosol)
   Genes: smu:SMU_943c or apo:Arcpr_0144

Steroid degradation
1. Cholesterol:Nad+ 3-Oxidoreductase, EC 1.1.1.145, 5.3.3.1
   Cholesterol + NAD <-> Cholestenone + NADH + H+  (cytosol)
   Genes: mhas:MHAS_03213

Lipoic acid metabolism
1. ATP:lipoate adenylyltransferase, EC 2.7.7.63
   ATP + (R)-Lipoic acid -> PPi + Lipoyl-AMP  (cytosol)
   Genes: smu:SMU_131
2. rxn07585, EC 2.7.7.63
   Lipoyl-AMP + Apoprotein <-> Protein N6-(lipoyl)lysine + AMP + 2 H+  (cytosol)
   Genes: smu:SMU_131

glycerol degradation V
1. Phosphoenolpyruvate:glycerone phosphotransferase, EC 2.7.1.121
   Phosphoenolpyruvate + Glycerone -> Pyruvate + Glycerone-phosphate  (cytosol)
   Genes: cai:Caci_1098

Limonene and pinene degradation
1. 4-isopropenyl-7-methyloxepan-2-one lactonohydrolase, EC 3.1.1.83
   (4S,7R)-4-Isopropenyl-7-methyl-2-oxo-oxepanone + H2O -> (3S)-6-Hydroxy-3-isopropenyl-heptanoate + H+  (cytosol)
   Genes: lmoi:VV02_16325 or lmoi:VV02_08280

Glycosphingolipid biosynthesis - ganglio series
1. N-Acetyl-D-galactosaminyl-(N-acetylneuraminyl)-D-galactosyl-D- glucosylceramide N-acetylhexosaminohydrolase, EC 3.2.1.52
   GM2 + H2O <-> GM3 + N-Acetyl-beta-D-galactosamine  (cytosol)
   Genes: aswu:HUW51_05890

trehalose degradation I (low osmolarity)
1. R06113, EC 3.2.1.122, 3.2.1.93
   H2O + Trehalose 6-phosphate <-> beta-D-Glucose + beta-D-Glucose 6-phosphate  (cytosol)
   Genes: smj:SMULJ23_1785

Biosynthesis of siderophore group nonribosomal peptides
1. Isochorismate Pyruvate-Lyase (Salicylate-Forming), EC 4.2.99.21
   Isochorismate -> SALC + Pyruvate  (cytosol)
   Genes: smut:SMUGS5_02330

Polyketide sugar unit biosynthesis
1. S-Adenosyl-L-Methionine:Dtdp-3-Amino-3,4,6-Trideoxy-Alpha-D-Glucopyranose 3-N,N-Dimethyltransferase, EC 2.1.1.234
   dTDP-3-amino-3,4,6-trideoxy-alpha-D-glucose + 2 S-Adenosyl-L-methionine -> dTDP-alpha-D-desosamine + 2 S-Adenosyl-homocysteine + 2 H+  (cytosol)
   Genes: sen:SACE_0718

Ether lipid metabolism
1. R07385, EC 3.1.4.4
   Plasmenylethanolamine + H2O <-> 2-Acyl-1-(1-alkenyl)-sn-glycero-3-phosphate + H+ + Aminoethanol  (cytosol)
   Genes: amk:AMBLS11_15450

iron reduction and absorption
1. RXN-9458.ce
   2 Fe2+ [extracellular] -> 2 Fe2+ [cytosol]

L-lysine biosynthesis I
1. L-Aspartate-4-Semialdehyde Hydro-Lyase (Adding Pyruvate And Cyclizing), EC 4.2.1.52
   Pyruvate + L-Aspartate4-semialdehyde -> Dihydrodipicolinate + 2 H2O + H+  (cytosol)

rubber biosynthesis
1. Farnesyl Diphosphate:Isopentenyl Diphosphate Farnesyl Cistransferase, EC 2.5.1.-
   Isopentenyldiphosphate + Farnesyldiphosphate -> trans,trans,cis-Geranylgeranyl diphosphate + PPi + H+  (cytosol)

Toluene degradation
1. 4-hydroxybenzaldehyde:NAD+ oxidoreductase, EC 1.2.1.28, 1.2.1.64
   p-Hydroxybenzaldehyde + H2O + NAD -> NADH + 2 H+ + 4-Hydroxybenzoate  (cytosol)

poly(ribitol phosphate) wall teichoic acid biosynthesis I (B. subtilis)
1. Udp-N-Acetyl-D-Mannosamine:N-Acetyl-Beta-D-Glucosaminyldiphosphoundecaprenol Beta-1,4-N-Acetylmannosaminyltransferase, EC 2.4.1.187
   Undecaprenyl diphospho N-acetyl-glucosamine + UDP-N-acetyl-D-mannosamine -> N-Acetyl-beta-D-mannosaminyl-1,4-N-acetyl-D- glucosaminyldiphosphoundecaprenol + UDP  (cytosol)

superpathway of fatty acid biosynthesis II (plant)
1. Trans Hexadecenoyl-[Acp] Reductase, EC 1.3.1.9
   NADH + H+ + (2E)-Hexadecenoyl-[acp] -> NAD + Palmitoyl-ACP  (cytosol)

vanillin biosynthesis I
1. RXN-8871, EC 3.5.1.-
   4-Coumarate + H2O -> Acetate + p-Hydroxybenzaldehyde  (cytosol)

C4 photosynthetic carbon assimilation cycle, NAD-ME type
1. L-aspartate transport via diffusion (extracellular to periplasm)
   L-Aspartate [extracellular] -> L-Aspartate [cytosol]